Path2Models BMID000000141569: Alanine, aspartate and glutamate metabolism
Organism: Fervidobacterium pennivorans (strain DSM 9078 / Ven5)
18 reactions and 19 genes.
The model assigns no subsystems; reactions are grouped by the KEGG pathway of their KEGG reaction, so a group may be only a fragment of its pathway. Arrows are two-way because the pipeline did not curate directions.

- H2O + L-glutamine zwitterion + 5-phosphoribosyl diphosphate <=> diphosphate(3-) + 5-phosphonato-D-ribosylaminium(1-) + L-glutamate in the intracellular. 5-phosphoribosylamine:diphosphate phospho-alpha-D-ribosyltransferase (glutamate-amidating) (EC 2.4.2.14), encoded by Ferpe_1965. KEGG R01072.
- oxaloacetate + L-glutamate <=> 2-oxoglutarate + L-aspartate(1-) in the intracellular. L-Aspartate:2-oxoglutarate aminotransferase (EC 2.6.1.1), encoded by Ferpe_1083 or Ferpe_1560. KEGG R00355.
- H(+) + 2-oxoglutarate + L-glutamine zwitterion + NADPH <=> NADP(+) + 2 L-glutamate in the intracellular. L-Glutamate:NADP+ oxidoreductase (transaminating) (EC 1.4.1.13), encoded by Ferpe_0435 or Ferpe_0675 or Ferpe_0723 or Ferpe_2010 or Ferpe_1083 or Ferpe_1357 or Ferpe_1560. KEGG R00114.
- H(+) + NADH(2-) + 2-oxoglutarate + L-glutamine zwitterion <=> NAD(+) + 2 L-glutamate in the intracellular. L-glutamate:NAD+ oxidoreductase (transaminating) (EC 1.4.1.14), encoded by Ferpe_0435 or Ferpe_0675 or Ferpe_0723 or Ferpe_2010 or Ferpe_1083 or Ferpe_1357 or Ferpe_1560. KEGG R00093.
- H2O + NAD(+) + L-glutamate <=> H(+) + NADH(2-) + NH4(+) + 2-oxoglutarate in the intracellular. L-glutamate:NAD+ oxidoreductase (deaminating) (EC 1.4.1.2, 1.4.1.3, 1.4.1.4), encoded by Ferpe_1357 or Ferpe_0435 or Ferpe_0675 or Ferpe_0723 or Ferpe_1083 or Ferpe_1560 or Ferpe_2010. KEGG R00243.
- H2O + NADP(+) + L-glutamate <=> H(+) + NH4(+) + 2-oxoglutarate + NADPH in the intracellular. L-Glutamate:NADP+ oxidoreductase (deaminating) (EC 1.4.1.13, 1.4.1.2, 1.4.1.3, 1.4.1.4), encoded by Ferpe_1357 or Ferpe_0435 or Ferpe_0675 or Ferpe_0723 or Ferpe_1083 or Ferpe_1560 or Ferpe_2010. KEGG R00248.
- NH4(+) + L-aspartate(1-) <=> L-asparagine zwitterion + H2O in the intracellular. L-Asparagine amidohydrolase (EC 3.5.1.1, 3.5.1.38, 3.5.5.4), encoded by Ferpe_1903. KEGG R00485.
- H(+) + diphosphate(3-) + AMP + L-asparagine zwitterion <=> NH4(+) + ATP + L-aspartate(1-) in the intracellular. L-aspartate:ammonia ligase (AMP-forming) (EC 6.3.1.1, 6.3.5.4), encoded by Ferpe_1903. KEGG R00483.
- H(+) + IMP(2-) + L-aspartate(1-) + GTP <=> 2 H(+) + GDP(2-) + N(6)-(1,2-dicarboxylatoethyl)-AMP(4-) + phosphate in the intracellular. IMP:L-aspartate ligase (GDP-forming) (EC 6.3.4.4), encoded by Ferpe_1656. KEGG R01135.
- AMP + fumarate(2-) <=> N(6)-(1,2-dicarboxylatoethyl)-AMP(4-) in the intracellular. N6-(1,2-dicarboxyethyl)AMP AMP-lyase (fumarate-forming) (EC 4.3.2.2), encoded by Ferpe_1988. KEGG R01083.
- NH4(+) + fumarate(2-) <=> L-aspartate(1-) in the intracellular. L-Aspartate ammonia-lyase (EC 3.5.1.38, 4.3.1.1), encoded by Ferpe_0281. KEGG R00490.
- H2O + ATP + L-glutamine zwitterion + L-aspartate(1-) <=> H(+) + diphosphate(3-) + AMP + L-asparagine zwitterion + L-glutamate in the intracellular. L-aspartate:L-glutamine amido-ligase (AMP-forming) (EC 6.3.5.4), encoded by Ferpe_1903 or Ferpe_0435 or Ferpe_0675 or Ferpe_0723 or Ferpe_2010. KEGG R00578.
- H(+) + L-glutamine zwitterion + ADP + phosphate <=> NH4(+) + ATP + L-glutamate in the intracellular. L-Glutamate:ammonia ligase (ADP-forming) (EC 6.3.1.2), encoded by Ferpe_0791 or Ferpe_1870. KEGG R00253.
- 2 H2O + (S)-1-pyrroline-5-carboxylate + NAD(+) <=> H(+) + NADH(2-) + L-glutamate in the intracellular. (S)-1-pyrroline-5-carboxylate:NAD+ oxidoreductase (EC 1.5.1.-, 1.5.1.12), encoded by Ferpe_1995. KEGG R00707.
- 2 H2O + (S)-1-pyrroline-5-carboxylate + NADP(+) <=> H(+) + NADPH + L-glutamate in the intracellular. (S)-1-pyrroline-5-carboxylate:NADP+ oxidoreductase (EC 1.5.1.12), encoded by Ferpe_1995. KEGG R00708.
- L-glutamine zwitterion + beta-D-fructofuranose 6-phosphate(2-) <=> 2-ammonio-2-deoxy-D-glucopyranose 6-phosphate(1-) + L-glutamate in the intracellular. L-glutamine:D-fructose-6-phosphate isomerase (deaminating) (EC 2.6.1.16), encoded by Ferpe_1024 or Ferpe_1052 or Ferpe_0493. KEGG R00768.
- H2O + L-glutamine zwitterion <=> NH4(+) + L-glutamate in the intracellular. L-Glutamine amidohydrolase (EC 1.4.1.13, 1.4.7.1, 3.5.1.2, 3.5.1.38, 4.3.3.6, 6.3.5.4, 6.3.5.5), encoded by Ferpe_0791 or Ferpe_1870. KEGG R00256.
- 3 H(+) + carbamoyl phosphate(2-) + 2 ADP + phosphate <=> CO(2) + NH4(+) + H2O + 2 ATP in the intracellular. Carbon-dioxide:ammonia ligase (ADP-forming,carbamate-phosphorylating) (EC 6.3.4.16), encoded by Ferpe_2062. KEGG R00149.